cyanide detoxification I in an organism or community that the file does not name
Subsystem of Fischerella-sp-NIES-3754 (paromita98/RECONSTRUCTION-OF-GENOME-SCALE-METABOLIC-MODEL), a genome-scale metabolic model of an organism or community that the file does not name. It holds 3 reactions.

- HCN + Cysteine <=> H+ + H2S + L-3-Cyanoalanine in the cytosol. Cysteine hydrogen-sulfide-lyase (adding HCN) (EC 4.4.1.9), no gene assigned.
- L-Cysteine + HCN => H+ + H2S + L-3-Cyanoalanine in the cytosol. L-cysteine hydrogen-sulfide-lyase (adding HCN) (EC 4.4.1.9), no gene assigned.
- HCN + D-Cysteine => H+ + H2S + L-3-Cyanoalanine in the cytosol. Cysteine hydrogen-sulfide-lyase (adding HCN) (EC 4.4.1.9), no gene assigned.